E3M17 (sirno/niche_expansion_data): Transport, Inner Membrane (part 1 of 2)
Organism: an organism or community that the file does not name
169 reactions and 74 genes.
The model file names no subsystems; reactions are grouped by the subsystem or pathway that their identifiers have in BiGG, VMH, KEGG or MetaCyc, so a group may be only a fragment of its pathway.

1. 1,2 diacylglycerol transport via flipping (periplasm to cytoplasm, n-C12:0)
   1,2-Diacyl-sn-glycerol (didodecanoyl, n-C12:0) [periplasm] => 1,2-Diacyl-sn-glycerol (didodecanoyl, n-C12:0) [cytosol]

2. 1,2 diacylglycerol transport via flipping (periplasm to cytoplasm, n-C14:0)
   1,2-Diacyl-sn-glycerol (ditetradecanoyl, n-C14:0) [periplasm] => 1,2-Diacyl-sn-glycerol (ditetradecanoyl, n-C14:0) [cytosol]

3. 1,2 diacylglycerol transport via flipping (periplasm to cytoplasm, n-C14:1)
   1,2-Diacyl-sn-glycerol (ditetradec-7-enoyl, n-C14:1) [periplasm] => 1,2-Diacyl-sn-glycerol (ditetradec-7-enoyl, n-C14:1) [cytosol]

4. 1,2 diacylglycerol transport via flipping (periplasm to cytoplasm, n-C16:1)
   1,2-Diacyl-sn-glycerol (dihexadec-9-enoyl, n-C16:1) [periplasm] => 1,2-Diacyl-sn-glycerol (dihexadec-9-enoyl, n-C16:1) [cytosol]

5. 1,2 diacylglycerol transport via flipping (periplasm to cytoplasm, n-C18:0)
   1,2-Diacyl-sn-glycerol (dioctadecanoyl, n-C18:0) [periplasm] => 1,2-Diacyl-sn-glycerol (dioctadecanoyl, n-C18:0) [cytosol]

6. 1,2 diacylglycerol transport via flipping (periplasm to cytoplasm, n-C18:1)
   1,2-Diacyl-sn-glycerol (dioctadec-11-enoyl, n-C18:1) [periplasm] => 1,2-Diacyl-sn-glycerol (dioctadec-11-enoyl, n-C18:1) [cytosol]

7. 2-Acyl-sn-glycero-3-phosphoethanolamine (n-C12:0) transporter via facilitated diffusion (periplasm)
   2-Acyl-sn-glycero-3-phosphoethanolamine (n-C12:0) [periplasm] => 2-Acyl-sn-glycero-3-phosphoethanolamine (n-C12:0) [cytosol]

8. 2-Acyl-sn-glycero-3-phosphoethanolamine (n-C14:0) transporter via facilitated diffusion (periplasm)
   2-Acyl-sn-glycero-3-phosphoethanolamine (n-C14:0) [periplasm] => 2-Acyl-sn-glycero-3-phosphoethanolamine (n-C14:0) [cytosol]

9. 2-Acyl-sn-glycero-3-phosphoethanolamine (n-C14:1) transporter via facilitated diffusion (periplasm)
   2-Acyl-sn-glycero-3-phosphoethanolamine (n-C14:1) [periplasm] => 2-Acyl-sn-glycero-3-phosphoethanolamine (n-C14:1) [cytosol]

10. 2-Acyl-sn-glycero-3-phosphoethanolamine (n-C16:1) transporter via facilitated diffusion (periplasm)
   2-Acyl-sn-glycero-3-phosphoethanolamine (n-C16:1) [periplasm] => 2-Acyl-sn-glycero-3-phosphoethanolamine (n-C16:1) [cytosol]

11. 2-Acyl-sn-glycero-3-phosphoethanolamine (n-C18:1) transporter via facilitated diffusion (periplasm)
   2-Acyl-sn-glycero-3-phosphoethanolamine (n-C18:1) [periplasm] => 2-Acyl-sn-glycero-3-phosphoethanolamine (n-C18:1) [cytosol]

12. 2-Acyl-sn-glycero-3-phosphoglycerol (n-C12:0) transporter via facilitated diffusion (periplasm)
   2-Acyl-sn-glycero-3-phosphoglycerol (n-C12:0) [periplasm] => 2-Acyl-sn-glycero-3-phosphoglycerol (n-C12:0) [cytosol]

13. 2-Acyl-sn-glycero-3-phosphoglycerol (n-C14:0) transporter via facilitated diffusion (periplasm)
   2-Acyl-sn-glycero-3-phosphoglycerol (n-C14:0) [periplasm] => 2-Acyl-sn-glycero-3-phosphoglycerol (n-C14:0) [cytosol]

14. 2-Acyl-sn-glycero-3-phosphoglycerol (n-C14:1) transporter via facilitated diffusion (periplasm)
   2-Acyl-sn-glycero-3-phosphoglycerol (n-C14:1) [periplasm] => 2-Acyl-sn-glycero-3-phosphoglycerol (n-C14:1) [cytosol]

15. 2-Acyl-sn-glycero-3-phosphoglycerol (n-C16:0) transporter via facilitated diffusion (periplasm)
   2-Acyl-sn-glycero-3-phosphoglycerol (n-C16:0) [periplasm] => 2-Acyl-sn-glycero-3-phosphoglycerol (n-C16:0) [cytosol]

16. 2-Acyl-sn-glycero-3-phosphoglycerol (n-C16:1) transporter via facilitated diffusion (periplasm)
   2-Acyl-sn-glycero-3-phosphoglycerol (n-C16:1) [periplasm] => 2-Acyl-sn-glycero-3-phosphoglycerol (n-C16:1) [cytosol]

17. 2-Acyl-sn-glycero-3-phosphoglycerol (n-C18:0) transporter via facilitated diffusion (periplasm)
   2-Acyl-sn-glycero-3-phosphoglycerol (n-C18:0) [periplasm] => 2-Acyl-sn-glycero-3-phosphoglycerol (n-C18:0) [cytosol]

18. 2-Acyl-sn-glycero-3-phosphoglycerol (n-C18:1) transporter via facilitated diffusion (periplasm)
   2-Acyl-sn-glycero-3-phosphoglycerol (n-C18:1) [periplasm] => 2-Acyl-sn-glycero-3-phosphoglycerol (n-C18:1) [cytosol]

19. 3-hydroxypropionate transport via proton symport (periplasm)
   3-Hydroxypropanoate [cytosol] + H+ [cytosol] => 3-Hydroxypropanoate [periplasm] + H+ [periplasm]

20. H+/Isovalerate symport (periplasm)
   H+ [periplasm] + 3-Methylbutanoic acid [periplasm] => H+ [cytosol] + 3-Methylbutanoic acid [cytosol]
   Genes: SEED_fig_6666666_289144_peg_1121

21. Na+/Isovalerate symport (periplasm)
   Sodium [periplasm] + 3-Methylbutanoic acid [periplasm] => Sodium [cytosol] + 3-Methylbutanoic acid [cytosol]
   Genes: SEED_fig_6666666_289144_peg_1121

22. 4 hydroxyphenylacetate transport in via proton symport periplasm
   H+ [periplasm] + 4-Hydroxyphenylacetate [periplasm] => H+ [cytosol] + 4-Hydroxyphenylacetate [cytosol]
   Genes: SEED_fig_6666666_289144_peg_1612

23. 5-Dehydro-D-gluconate transport via proton symport, reversible (periplasm)
   5-Dehydro-D-gluconate [periplasm] + H+ [periplasm] <=> 5-Dehydro-D-gluconate [cytosol] + H+ [cytosol]
   Genes: SEED_fig_6666666_289144_peg_3823

24. N-Acetyl-D-glucosamine transport via PEP:Pyr PTS  (periplasm)
   Phosphoenolpyruvate [cytosol] + N-Acetyl-D-glucosamine [periplasm] => N-Acetyl-D-glucosamine 6-phosphate [cytosol] + Pyruvate [cytosol]
   Genes: SEED_fig_6666666_289144_peg_1094 or (SEED_fig_6666666_289144_peg_1094 and SEED_fig_6666666_289144_peg_3511)

25. Pyruvate reversible transport via proton symport (periplasm)
   H+ [periplasm] + Pyruvate [periplasm] <=> H+ [cytosol] + Pyruvate [cytosol]
   Genes: SEED_fig_6666666_289144_peg_1121

26. Acetate reversible transport via proton symport (periplasm)
   Acetate [periplasm] + H+ [periplasm] <=> Acetate [cytosol] + H+ [cytosol]
   Genes: SEED_fig_6666666_289144_peg_1121

27. Na+/Acetate symport (periplasm)
   Acetate [periplasm] + Sodium [periplasm] <=> Acetate [cytosol] + Sodium [cytosol]
   Genes: SEED_fig_6666666_289144_peg_1121

28. Adenosine transport in via proton symport (periplasm)
   Adenosine [periplasm] + H+ [periplasm] <=> Adenosine [cytosol] + H+ [cytosol]

29. L-alanine transport via ABC system (periplasm)
   ATP [cytosol] + H2O [cytosol] + L-Alanine [periplasm] => ADP [cytosol] + L-Alanine [cytosol] + H+ [cytosol] + Phosphate [cytosol]
   Genes: SEED_fig_6666666_289144_peg_271 or (SEED_fig_6666666_289144_peg_271 and SEED_fig_6666666_289144_peg_3658)

30. D-alanyl-D-alanine (DalaDala) transport via ABC system (periplasm)
   ATP [cytosol] + H2O [cytosol] + D-Alanyl-D-alanine [periplasm] => ADP [cytosol] + D-Alanyl-D-alanine [cytosol] + H+ [cytosol] + Phosphate [cytosol]
   Genes: SEED_fig_6666666_289144_peg_3658

31. L-arginine transport via ABC system (periplasm), EC 3.6.3.21
   ATP [cytosol] + H2O [cytosol] + L-Arginine [periplasm] => ADP [cytosol] + L-Arginine [cytosol] + H+ [cytosol] + Phosphate [cytosol]
   Genes: SEED_fig_6666666_289144_peg_2280 or SEED_fig_6666666_289144_peg_3658

32. Arsenite transporter via sodium antiport (periplasm)
   Arsenite [cytosol] + Sodium [periplasm] => Sodium [cytosol] + Arsenite [periplasm]
   Genes: SEED_fig_6666666_289144_peg_1336

33. L-aspartate transport via ABC system (periplasm), EC 3.6.3.21
   ATP [cytosol] + H2O [cytosol] + L-Aspartate [periplasm] => ADP [cytosol] + L-Aspartate [cytosol] + H+ [cytosol] + Phosphate [cytosol]
   Genes: SEED_fig_6666666_289144_peg_2280

34. Aspartate transport via proton symport (2 H) (periplasm)
   L-Aspartate [periplasm] + 2 H+ [periplasm] => L-Aspartate [cytosol] + 2 H+ [cytosol]
   Genes: SEED_fig_6666666_289144_peg_814

35. L-aspartate transport in via proton symport (periplasm)
   L-Aspartate [periplasm] + H+ [periplasm] => L-Aspartate [cytosol] + H+ [cytosol]
   Genes: SEED_fig_6666666_289144_peg_1296

36. Bicarbonate transport via ABC system (periplasm)
   ATP [cytosol] + H2O [cytosol] + Bicarbonate [periplasm] => ADP [cytosol] + H+ [cytosol] + Bicarbonate [cytosol] + Phosphate [cytosol]
   Genes: SEED_fig_6666666_289144_peg_4221 and SEED_fig_6666666_289144_peg_4222

37. Butyrate transport via proton symport, reversible (periplasm)
   Butyrate (n-C4:0) [periplasm] + H+ [periplasm] <=> Butyrate (n-C4:0) [cytosol] + H+ [cytosol]
   Genes: SEED_fig_6666666_289144_peg_1121

38. Butyrate transport via sodium symport (periplasm)
   Butyrate (n-C4:0) [periplasm] + Sodium [periplasm] => Butyrate (n-C4:0) [cytosol] + Sodium [cytosol]
   Genes: SEED_fig_6666666_289144_peg_1121

39. Catechol transport via diffusion   periplasm
   Catechol [periplasm] <=> Catechol [cytosol]

40. Cadmium (Cd+2) transport out via proton antiport (periplasm)
   Cadmium [cytosol] + H+ [periplasm] + Potassium [periplasm] => H+ [cytosol] + Potassium [cytosol] + Cadmium [periplasm]
   Genes: SEED_fig_6666666_289144_peg_2154 or (SEED_fig_6666666_289144_peg_2831 and SEED_fig_6666666_289144_peg_3111)

41. Cellobiose transport via PEPPyr PTS
   Phosphoenolpyruvate [cytosol] + Cellobiose [extracellular space] => Pyruvate [cytosol] + 6pgg c [cytosol]
   Genes: SEED_fig_6666666_289144_peg_1094 and SEED_fig_6666666_289144_peg_3511

42. CO2 transporter via diffusion (periplasm)
   CO2 [periplasm] <=> CO2 [cytosol]
   Genes: none (spontaneous)

43. Cobalt transport out via proton antiporter (periplasm)
   Co2+ [cytosol] + H+ [periplasm] + Potassium [periplasm] => H+ [cytosol] + Potassium [cytosol] + Co2+ [periplasm]
   Genes: SEED_fig_6666666_289144_peg_2154 or (SEED_fig_6666666_289144_peg_2831 and SEED_fig_6666666_289144_peg_3111)

44. Coprogen transport via ABC system (periplasm)
   ATP [cytosol] + H2O [cytosol] + Coprogen [periplasm] => ADP [cytosol] + Coprogen [cytosol] + H+ [cytosol] + Phosphate [cytosol]
   Genes: SEED_fig_6666666_289144_peg_1073

45. P-cresol transport out via proton antiport (periplasm)
   P-Cresol [cytosol] + H+ [periplasm] => H+ [cytosol] + P-Cresol [periplasm]

46. Copper transport via ABC system (periplasm), EC 3.6.3.4
   ATP [cytosol] + H2O [cytosol] + Cu2+ [periplasm] => ADP [cytosol] + Cu2+ [cytosol] + H+ [cytosol] + Phosphate [cytosol]
   Genes: SEED_fig_6666666_289144_peg_2086

47. L-cysteine export via facilitated transport
   L-Cysteine [cytosol] => L-Cysteine [periplasm]
   Genes: SEED_fig_6666666_289144_peg_1902 or SEED_fig_6666666_289144_peg_3778

48. D-arabinose transport via proton antiport (periplasm)
   H+ [periplasm] + D Arabinose [cytosol] => H+ [cytosol] + D Arabinose [periplasm]
   Genes: SEED_fig_6666666_289144_peg_1267 or SEED_fig_6666666_289144_peg_2572

49. D-lactate transport via proton symport (periplasm)
   H+ [periplasm] + D-Lactate [periplasm] <=> H+ [cytosol] + D-Lactate [cytosol]
   Genes: SEED_fig_6666666_289144_peg_3868 or SEED_fig_6666666_289144_peg_579

50. Deoxy D ribose transport via proton symport periplasm
   H+ [periplasm] + Deoxyribose [periplasm] <=> H+ [cytosol] + Deoxyribose [cytosol]

51. Ethanol reversible transport via diffusion (periplasm)
   Ethanol [periplasm] <=> Ethanol [cytosol]
   Genes: none (spontaneous)

52. Iron (III) transport via ABC system (GTP) (periplasm)
   GTP [cytosol] + H2O [cytosol] + Fe3+ [periplasm] => Fe3+ [cytosol] + GDP [cytosol] + H+ [cytosol] + Phosphate [cytosol]
   Genes: SEED_fig_6666666_289144_peg_2744

53. Enterochelin transport (secretion)
   Enterochelin [cytosol] + H+ [periplasm] => H+ [cytosol] + Enterochelin [periplasm]

54. Fructose transport via PEP:Pyr PTS (f6p generating) (periplasm)
   Phosphoenolpyruvate [cytosol] + D-Fructose [periplasm] => D-Fructose 6-phosphate [cytosol] + Pyruvate [cytosol]
   Genes: SEED_fig_6666666_289144_peg_1094 or (SEED_fig_6666666_289144_peg_1094 and SEED_fig_6666666_289144_peg_3511)

55. D-fructose transport via PEP:Pyr PTS (periplasm)
   Phosphoenolpyruvate [cytosol] + D-Fructose [periplasm] => D-Fructose 1-phosphate [cytosol] + Pyruvate [cytosol]
   Genes: SEED_fig_6666666_289144_peg_1094 or (SEED_fig_6666666_289144_peg_1094 and SEED_fig_6666666_289144_peg_3511)

56. L-fucose transport via proton symport (periplasm)
   L-Fucose [periplasm] + H+ [periplasm] <=> L-Fucose [cytosol] + H+ [cytosol]
   Genes: SEED_fig_6666666_289144_peg_4262

57. Fumarate transport via proton symport (2 H) (periplasm)
   Fumarate [periplasm] + 2 H+ [periplasm] => Fumarate [cytosol] + 2 H+ [cytosol]
   Genes: SEED_fig_6666666_289144_peg_814

58. Sn-glycerol-3-phosphoethanolamine transport via ABC system (periplasm)
   ATP [cytosol] + H2O [cytosol] + Sn-Glycero-3-phosphoethanolamine [periplasm] => ADP [cytosol] + Sn-Glycero-3-phosphoethanolamine [cytosol] + H+ [cytosol] + Phosphate [cytosol]

59. Sn-glycerol-3-phosphoglycerol transport via ABC system (periplasm)
   ATP [cytosol] + H2O [cytosol] + Glycerophosphoglycerol [periplasm] => ADP [cytosol] + Glycerophosphoglycerol [cytosol] + H+ [cytosol] + Phosphate [cytosol]

60. D-galactose transport via ABC system (periplasm), EC 3.6.3.17
   ATP [cytosol] + H2O [cytosol] + D-Galactose [periplasm] => ADP [cytosol] + D-Galactose [cytosol] + H+ [cytosol] + Phosphate [cytosol]
   Genes: (SEED_fig_6666666_289144_peg_1859 and SEED_fig_6666666_289144_peg_1860) or (SEED_fig_6666666_289144_peg_1860 and SEED_fig_6666666_289144_peg_1861) or (SEED_fig_6666666_289144_peg_1858 and SEED_fig_6666666_289144_peg_1859 and SEED_fig_6666666_289144_peg_1860) or (SEED_fig_6666666_289144_peg_1858 and SEED_fig_6666666_289144_peg_1859 and SEED_fig_6666666_289144_peg_1861) or (SEED_fig_6666666_289144_peg_1858 and SEED_fig_6666666_289144_peg_1860 and SEED_fig_6666666_289144_peg_1861) or (SEED_fig_6666666_289144_peg_1859 and SEED_fig_6666666_289144_peg_1860 and SEED_fig_6666666_289144_peg_1861) or (SEED_fig_6666666_289144_peg_1858 and SEED_fig_6666666_289144_peg_1859 and SEED_fig_6666666_289144_peg_1860 and SEED_fig_6666666_289144_peg_1861)

61. D-galactose transport in via proton symport (periplasm)
   D-Galactose [periplasm] + H+ [periplasm] => D-Galactose [cytosol] + H+ [cytosol]
   Genes: SEED_fig_6666666_289144_peg_2727

62. D-galacturonate transport via proton symport, reversible (periplasm)
   D-Galacturonate [periplasm] + H+ [periplasm] <=> D-Galacturonate [cytosol] + H+ [cytosol]
   Genes: SEED_fig_6666666_289144_peg_995

63. D-gluconate transport via proton symport, reversible (periplasm)
   D-Gluconate [periplasm] + H+ [periplasm] <=> D-Gluconate [cytosol] + H+ [cytosol]
   Genes: SEED_fig_6666666_289144_peg_3823

64. D-glucose transport via PEP:Pyr PTS (periplasm)
   Phosphoenolpyruvate [cytosol] + D-Glucose [periplasm] => D-Glucose 6-phosphate [cytosol] + Pyruvate [cytosol]
   Genes: SEED_fig_6666666_289144_peg_1094 or (SEED_fig_6666666_289144_peg_1094 and SEED_fig_6666666_289144_peg_3511)

65. D-glucose transport in via proton symport (periplasm)
   D-Glucose [periplasm] + H+ [periplasm] => D-Glucose [cytosol] + H+ [cytosol]
   Genes: SEED_fig_6666666_289144_peg_2700 or SEED_fig_6666666_289144_peg_2727

66. D-glucuronate transport via proton symport, reversible (periplasm)
   D-Glucuronate [periplasm] + H+ [periplasm] <=> D-Glucuronate [cytosol] + H+ [cytosol]
   Genes: SEED_fig_6666666_289144_peg_995

67. L-glutamine transport via ABC system (periplasm), EC 3.6.3.21
   ATP [cytosol] + H2O [cytosol] + L-Glutamine [periplasm] => ADP [cytosol] + L-Glutamine [cytosol] + H+ [cytosol] + Phosphate [cytosol]
   Genes: SEED_fig_6666666_289144_peg_1770 or SEED_fig_6666666_289144_peg_2280 or (SEED_fig_6666666_289144_peg_271 and SEED_fig_6666666_289144_peg_3658)

68. L-glutamate transport via ABC system (periplasm), EC 3.6.3.21
   ATP [cytosol] + H2O [cytosol] + L-Glutamate [periplasm] => ADP [cytosol] + L-Glutamate [cytosol] + H+ [cytosol] + Phosphate [cytosol]
   Genes: SEED_fig_6666666_289144_peg_2280

69. L-glutamate transport via proton symport, reversible (periplasm)
   L-Glutamate [periplasm] + H+ [periplasm] <=> L-Glutamate [cytosol] + H+ [cytosol]
   Genes: SEED_fig_6666666_289144_peg_1296 or (SEED_fig_6666666_289144_peg_3122 and SEED_fig_6666666_289144_peg_3123)

70. Sn-Glycerol 2-phosphate transport via ABC system (periplasm)
   ATP [cytosol] + H2O [cytosol] + Glycerol 2-phosphate [periplasm] => ADP [cytosol] + Glycerol 2-phosphate [cytosol] + H+ [cytosol] + Phosphate [cytosol]

71. Glycolate transport via proton symport, reversible (periplasm)
   Glycolate [periplasm] + H+ [periplasm] <=> Glycolate [cytosol] + H+ [cytosol]
   Genes: SEED_fig_6666666_289144_peg_3868 or SEED_fig_6666666_289144_peg_579

72. Glycerol transport via channel (periplasm)
   Glycerol [cytosol] <=> Glycerol [periplasm]
   Genes: none (spontaneous)

73. H2O transport via diffusion (periplasm)
   H2O [periplasm] <=> H2O [cytosol]
   Genes: none (spontaneous)

74. Hydrogen transport diffusion (periplasm)
   H2 [periplasm] <=> H2 [cytosol]
   Genes: none (spontaneous)

75. 3-hydroxycinnamic acid transport via proton symport, reversible (periplasm)
   3-hydroxycinnamic acid [periplasm] + H+ [periplasm] <=> 3-hydroxycinnamic acid [cytosol] + H+ [cytosol]
   Genes: SEED_fig_6666666_289144_peg_652

76. Hexanoate transport via proton symport, reversible (periplasm)
   H+ [periplasm] + Hexanoate (n-C6:0) [periplasm] <=> H+ [cytosol] + Hexanoate (n-C6:0) [cytosol]

77. L-histidine transport via ABC system (periplasm), EC 3.6.3.21
   ATP [cytosol] + H2O [cytosol] + L-Histidine [periplasm] => ADP [cytosol] + H+ [cytosol] + L-Histidine [cytosol] + Phosphate [cytosol]
   Genes: SEED_fig_6666666_289144_peg_2280 or SEED_fig_6666666_289144_peg_3658 or (SEED_fig_6666666_289144_peg_271 and SEED_fig_6666666_289144_peg_3658)

78. L-histidine reversible transport via proton symport (periplasm)
   H+ [periplasm] + L-Histidine [periplasm] <=> H+ [cytosol] + L-Histidine [cytosol]

79. 3-(3-hydroxyphenyl)propionate transport via proton symport, reversible (periplasm)
   3-(3-hydroxy-phenyl)propionate [periplasm] + H+ [periplasm] <=> 3-(3-hydroxy-phenyl)propionate [cytosol] + H+ [cytosol]
   Genes: SEED_fig_6666666_289144_peg_652

80. L-idonate transport via proton symport, reversible (periplasm), EC 3.6.3
   H+ [periplasm] + L-Idonate [periplasm] <=> H+ [cytosol] + L-Idonate [cytosol]
   Genes: SEED_fig_6666666_289144_peg_3823

81. L-isoleucine transport via ABC system (periplasm)
   ATP [cytosol] + H2O [cytosol] + L-Isoleucine [periplasm] => ADP [cytosol] + H+ [cytosol] + L-Isoleucine [cytosol] + Phosphate [cytosol]
   Genes: SEED_fig_6666666_289144_peg_2280 or SEED_fig_6666666_289144_peg_271 or SEED_fig_6666666_289144_peg_4323

82. Na+/myo-inositol symporter (periplasm)
   Myo-Inositol [periplasm] + Sodium [periplasm] => Myo-Inositol [cytosol] + Sodium [cytosol]
   Genes: SEED_fig_6666666_289144_peg_3095

83. KDO(2)-lipid IV A transport via ABC system (periplasm)
   ATP [cytosol] + H2O [cytosol] + KDO(2)-lipid IV(A) [cytosol] => ADP [cytosol] + H+ [cytosol] + Phosphate [cytosol] + KDO(2)-lipid IV(A) [periplasm]
   Genes: SEED_fig_6666666_289144_peg_3037

84. Lactose transport via proton aniport (periplasm)
   Lactose [cytosol] + H+ [periplasm] => H+ [cytosol] + Lactose [periplasm]
   Genes: SEED_fig_6666666_289144_peg_1267 or SEED_fig_6666666_289144_peg_1297

85. L-cysteate transport via ABC system (periplasm)
   ATP [cytosol] + H2O [cytosol] + L-Cysteate [periplasm] => ADP [cytosol] + H+ [cytosol] + Phosphate [cytosol] + L-Cysteate [cytosol]
   Genes: SEED_fig_6666666_289144_peg_1770

86. L-leucine transport via ABC system (periplasm)
   ATP [cytosol] + H2O [cytosol] + L-Leucine [periplasm] => ADP [cytosol] + H+ [cytosol] + L-Leucine [cytosol] + Phosphate [cytosol]
   Genes: SEED_fig_6666666_289144_peg_2280 or SEED_fig_6666666_289144_peg_271 or SEED_fig_6666666_289144_peg_4323 or (SEED_fig_6666666_289144_peg_271 and SEED_fig_6666666_289144_peg_3658)

87. L-lactate reversible transport via proton symport (periplasm)
   H+ [periplasm] + L-Lactate [periplasm] <=> H+ [cytosol] + L-Lactate [cytosol]
   Genes: SEED_fig_6666666_289144_peg_3868 or SEED_fig_6666666_289144_peg_579

88. Malate transport via proton symport (2 H) (periplasm)
   2 H+ [periplasm] + L-Malate [periplasm] => 2 H+ [cytosol] + L-Malate [cytosol]
   Genes: SEED_fig_6666666_289144_peg_814

89. Maltohexaose transport via ABC system (periplasm)
   ATP [cytosol] + H2O [cytosol] + Maltohexaose [periplasm] => ADP [cytosol] + H+ [cytosol] + Maltohexaose [cytosol] + Phosphate [cytosol]

90. Maltose transport via PEP:Pyr PTS (periplasm)
   Phosphoenolpyruvate [cytosol] + Maltose [periplasm] => Maltose 6'-phosphate [cytosol] + Pyruvate [cytosol]
   Genes: SEED_fig_6666666_289144_peg_1094 or (SEED_fig_6666666_289144_peg_1094 and SEED_fig_6666666_289144_peg_3511)

91. Methanol reversible transport via diffusion (periplasm)
   Methanol [periplasm] <=> Methanol [cytosol]
   Genes: none (spontaneous)

92. Methanesulfonate transport via ABC system (periplasm)
   ATP [cytosol] + H2O [cytosol] + Methanesulfonate [periplasm] => ADP [cytosol] + H+ [cytosol] + Methanesulfonate [cytosol] + Phosphate [cytosol]
   Genes: SEED_fig_6666666_289144_peg_1770 or SEED_fig_6666666_289144_peg_1771 or SEED_fig_6666666_289144_peg_2086

93. Nitrogen exchange, diffusion (periplasm)
   Nitrogen [periplasm] <=> Nitrogen [cytosol]

94. Nickel transport out via antiport (periplasm)
   Nickel [cytosol] + H+ [periplasm] + Potassium [periplasm] => H+ [cytosol] + Potassium [cytosol] + Nickel [periplasm]
   Genes: SEED_fig_6666666_289144_peg_2154 or (SEED_fig_6666666_289144_peg_2831 and SEED_fig_6666666_289144_peg_3111)

95. NMN permease (periplasm)
   NMN [periplasm] => NMN [cytosol]
   Genes: SEED_fig_6666666_289144_peg_573

96. Nitrate transport via ABC system (periplasm), EC 3.6.3.26
   ATP [cytosol] + H2O [cytosol] + Nitrate [periplasm] => ADP [cytosol] + H+ [cytosol] + Nitrate [cytosol] + Phosphate [cytosol]
   Genes: SEED_fig_6666666_289144_peg_4222